Results_151012_glucose_0.25_iMM904_NADcorrected_1127_FTHFLm (tlawrence3/Tasmanian-Devil): genome-scale metabolic model of Saccharomyces cerevisiae S288C
File Results_151012_glucose_0.25_iMM904_NADcorrected_1127_FTHFLm.mat in the GitHub repository tlawrence3/Tasmanian-Devil.
iMM904_NADcorrected_1127_FTHFLm

The model has 692 reactions, 635 metabolites and 355 genes. Metabolites by compartment: cytosol 357, mitochondrion 120, extracellular space 109, peroxisome 18, endoplasmic reticulum 13, vacuole 13, nucleus 5.
The model file names no subsystems; reactions are grouped by the subsystem or pathway that their identifiers have in BiGG, VMH, KEGG or MetaCyc, so a group may be only a fragment of its pathway.

Subsystems (reactions, genes):
- Transport, extracellular: 84, 57
- Exchange and demand reactions: 82, 0
- Transport, Mitochondrial: 74, 12
- Nucleotide Salvage Pathway: 60, 23
- Tyrosine, Tryptophan, and Phenylalanine Metabolism: 19, 19
- Valine, leucine, and isoleucine metabolism: 17, 12
- Purine and Pyrimidine Biosynthesis: 17, 21
- Transport, Vacuolar: 17, 4
- Cofactor and Prosthetic Group Biosynthesis: 17, 5
- Complex Alcohol Metabolism: 16, 16
- Transport: 16, 14
- Arginine and proline metabolism: 15, 12
- Transport, Peroxisomal: 15, 0
- Sterol Metabolism: 14, 11
- Sphingolipid metabolism: 12, 2
- Threonine and Lysine Metabolism: 11, 9
- Reactions with no subsystem: 11, 9
- Transport, Endoplasmic Reticular: 10, 0
- Pentose phosphate pathway: 10, 14
- Alternate Carbon Metabolism: 9, 11
- Pyruvate metabolism: 9, 11
- Histidine metabolism: 9, 11
- Glycolysis / Gluconeogenesis: 9, 17
- Folate Metabolism: 8, 3
- Methionine Metabolism: 7, 7
- Thiamine metabolism: 7, 1
- Alanine and Aspartate Metabolism: 7, 9
- Phospholipid Biosynthesis: 7, 5
- Sterol Biosynthesis: 7, 5
- Pantothenate and CoA biosynthesis: 6, 5
- Glycine and Serine Metabolism: 6, 8
- Ubiquinone Biosynthesis: 5, 0
- Transport, Nuclear: 5, 0
- Oxidative Phosphorylation: 5, 13
- Urea cycle/amino group metabolism: 4, 3
- Cholesterol metabolism: 4, 4
- Phospholipid Metabolism: 4, 5
- Tryptophan metabolism: 3, 3
- Citric Acid Cycle: 3, 4
- Glycerophospholipid metabolism: 3, 3
- Fructose and mannose metabolism: 3, 4
- Glutamate metabolism: 3, 1
- Quinone Biosynthesis: 2, 0
- Heme Biosynthesis: 2, 0
- Nucleotides: 2, 2
- Cysteine Metabolism: 2, 2
- Butanoate metabolism: 2, 1
- Purine synthesis: 2, 2
- Cell Envelope Biosynthesis: 2, 4
- Inositol phosphate metabolism: 2, 1
- Starch and sucrose metabolism: 1, 3
- Propanoate metabolism: 1, 0
- Transport of unknown mechanism: 1, 0
- Other Amino Acid Metabolism: 1, 0
- Lysine metabolism: 1, 0
- Riboflavin metabolism: 1, 2
- Purine metabolism: 1, 1
- IMP Biosynthesis: 1, 1
- Asparagine metabolism: 1, 4
- Glycine, serine, alanine, and threonine metabolism: 1, 1
- Biomass and maintenance functions: 1, 0
- Steroid biosynthesis: 1, 1
- Nucleotide Metabolism: 1, 2
- Pyrimidine metabolism: 1, 1
- Fatty acid biosynthesis: 1, 0
- Proline Metabolism: 1, 0
- Terpenoid backbone biosynthesis: 1, 0
- Glycine, serine and threonine metabolism: 1, 1
- --: 1, 0
- Methylglyoxal Metabolism: 1, 0
- NAD Biosynthesis: 1, 0
- Aromatic Compounds Degradation, Phenylacetyl CoA Catabolom: 1, 4
- D-Alanine metabolism: 1, 0
- Methionine and cysteine metabolism: 1, 0
- Cofactor and Prosthetic Group Metabolism: 1, 3
- Tyrosine metabolism: 1, 1